One subsystem of eco_Lim_v7 (matthewmoore1/Limonene-Project), a genome-scale metabolic model of Escherichia coli str. K-12 substr. MG1655: 9 reactions and 8 genes.
The model file names no subsystems; reactions are grouped by the subsystem or pathway that their identifiers have in BiGG, VMH, KEGG or MetaCyc, so a group may be only a fragment of its pathway.

1. Aminoacetone:oxygen oxidoreductase(deaminating)(flavin-containing), EC 1.4.3.21, 1.4.3.4, 1.4.3.6
   Aminoacetone + H2O + O2 → Hydrogen peroxide + Methylglyoxal + Ammonium  (cytoplasm)

2. aldose reductase (methylglyoxal), EC 1.1.1, 1.1.1.-
   H+ + Methylglyoxal + NADPH → Acetol + NADP+  (cytoplasm)
   Genes: dkgA or dkgB or yeaE or gpr

3. glyoxalase III, EC 4.2.1.130
   H2O + Methylglyoxal → H+ + D-Lactate  (cytoplasm)

4. D-Lactaldehyde:NAD+ 1-oxidoreductase, EC 1.1.1.78, 1.1.1.79
   H+ + Methylglyoxal + NADH → D-Lactaldehyde + NAD+  (cytoplasm)
   Genes: gldA

5. lacaldehyde reductase (R-propane-1,2-diol forming), EC 1.1.1.77
   H+ + D-Lactaldehyde + NADH ⇌ (R)-Propane-1,2-diol + NAD+  (cytoplasm)

6. L-Lactaldehyde:NADP+ 1-oxidoreductase, EC 1.1.1.283, 1.2.1.49
   H+ + Methylglyoxal + NADPH → L-Lactaldehyde + NADP+  (cytoplasm)

7. lactoylglutathione lyase, EC 4.4.1.5
   Reduced glutathione + Methylglyoxal → (R)-S-Lactoylglutathione  (cytoplasm)
   Genes: gloA

8. hydroxyacylglutathione hydrolase, EC 3.1.2.6
   H2O + (R)-S-Lactoylglutathione → Reduced glutathione + H+ + D-Lactate  (cytoplasm)
   Genes: gloB

9. methylglyoxal synthase, EC 4.2.3.3
   Dihydroxyacetone phosphate → Methylglyoxal + Phosphate  (cytoplasm)
   Genes: mgsA

Genes: dkgA, dkgB, yeaE, gpr, gloB, gldA, gloA, mgsA

Subsystem: Methylglyoxal Metabolism